One subsystem of Leptolyngbya_sp.O-77 (paromita98/RECONSTRUCTION-OF-GENOME-SCALE-METABOLIC-MODEL), a genome-scale metabolic model of an organism or community that the file does not name: 4 reactions and 2 genes.

reaction | equation | compartment | EC | gene rule | PMID
10-Formyltetrahydrofolate:L-glutamate ligase (ADP-forming) | ATP + L-Glutamate + 10-Formyltetrahydrofolate => Phosphate + H+ + ADP + 10-Formyl-THF-L-glutamate | cytosol | 6.3.2.12 | NZ_AP017367_1_3730760_3732205 | -
7,8-dihydropteroate:L-glutamate ligase (ADP-forming) | ATP + L-Glutamate + Dihydropteroate => Phosphate + H+ + ADP + Dihydrofolate | cytosol | 6.3.2.12 | NZ_AP017367_1_3730760_3732205 | -
5,10-Methylenetetrahydrofolate:glycine hydroxymethyltransferase | H2O + Glycine + 5-10-Methylenetetrahydrofolate <=> L-Serine + Tetrahydrofolate | cytosol | 2.1.2.1 | NZ_AP017367_1_1341580_1342857 | -
5,10-methylenetetrahydromethanopterin:glycine hydroxymethyltransferase | L-Serine + H4MPT => H2O + Glycine + 5,10-Methylenetetrahydromethanopterin | cytosol | 2.1.2.1 | NZ_AP017367_1_1341580_1342857 | - Closed in the default model.

Subsystem: folate polyglutamylation